Reactions with no subsystem in Saccharomyces cerevisiae S288C (part 89 of 132)
Subsystem of modelSCE_PH20 (edkerk/pcSecYeastSpecies), a genome-scale metabolic model of Saccharomyces cerevisiae S288C. It holds 21264 reactions and 874 genes.

reaction | equation | compartment | EC | gene rule | PMID
YPL060W_COPII_TransM_ERGL1B_sec_Sec12p_Sar1p_Sec23p_Sec24p_Bet1p_Bos1p_complex: YPL060W_M8_COPII_TransM_ERGL1B_sec_Sec12p_Sar1p_Sec23p_Sec24p_Bet1p_Bos1p_complex Pre budding complex forming for soluble proteins | H2O + GTP + YPL060W_M8 -> H+ + phosphate + GDP + YPL060W_M8_COP_coated | endoplasmic reticulum | - | - | -
YPL060W_misfold_ERAD_sec_Kar2p_complex: YPL060W M9 ERAD misfold sec Kar2p complex | 10 H2O + 10 ATP + YPL060W_M9 -> 10 H+ + 10 phosphate + 10 ADP + YPL060W_M9_misf | endoplasmic reticulum | - | - | -
YPL060W_ERAD2B: YPL060W M9 ERAD2B | YPL060W_M9_misf -> YPL060W_M9_misf_G1 | endoplasmic reticulum | - | - | -
YPL060W_ERAD3A_sec_Mns1p_complex: YPL060W_M9_ER demanosylation_s_ERAD3A_sec_Mns1p_complex | H2O + YPL060W_M9_misf_G1 -> D-mannose + YPL060W_M9_misf_G2 | endoplasmic reticulum | - | - | -
YPL060W_ERAD4A_sec_Mnl1p_Pdi1p_complex: YPL060W_M9_ERNG_FL_NG_Htm1p_Pdi1P complex ER demanosylation | H2O + YPL060W_M9_misf_G2 -> D-mannose + YPL060W_M9_misf_G3 | endoplasmic reticulum | - | - | -
YPL060W_ERAD5B: YPL060W M9 GPImisfoldII | YPL060W_M9_misf_G3 -> YPL060W_M9_misf_G4 | endoplasmic reticulum | - | - | -
YPL060W_ERADL_sec_Cue1p_Ubc6p_Ubc7p_Yos9p_Hrd1p_Hrd3p_Der1p_Usa1p_complex: YPL060W_M9_Survaliancecplx formation of misfoled protein_Yos9p_Hrd3p_Hrd1p_Usa1p_Der1p | YPL060W_M9_misf_G4 -> YPL060W_M9_misf_G5 | endoplasmic reticulum | - | - | -
YPL060W_cycle_accumulation: YPL060W M9 cycle accumulation | YPL060W_M9_misf -> YPL060W_M9_misf2 | endoplasmic reticulum | - | - | -
YPL060W_cycle_accumulation_sec_acc_Kar2p_complex: YPL060W M9 cycle accumulation sec acc kar2p complex | 100 H2O + 100 ATP + YPL060W_M9_misf2 -> 100 H+ + 100 phosphate + 100 ADP + YPL060W_M9_misfolding_acc | endoplasmic reticulum | - | - | -
YPL061W_folding_c: YPL061W folding into c | YPL061W_peptide -> YPL061W_folding | cytoplasm | - | - | -
YPL061W_misfold_c: YPL061W Misfolding | YPL061W_folding -> YPL061W_misfolding | cytoplasm | - | - | -
YPL061W_degradation_misfolding_c: YPL061W Misfolding | YPL061W_misfolding -> YPL061W_subunit | cytoplasm | - | - | -
r_YPL061W_subunit_degradation | 650 H2O + 650 ATP + YPL061W_subunit -> 650 H+ + 650 phosphate + 36 L-glutamate + 12 L-methionine + 44 L-alanine + 11 L-glutamine + 650 ADP + 27 L-aspartate + 45 L-glycine + 17 L-arginine + 27 L-asparagine + 24 L-serine + 7 L-cysteine + 4 L-histidine + 35 L-isoleucine + 21 L-proline + 37 L-threonine + 4 L-tryptophan + 16 L-tyrosine + 38 L-leucine + 37 L-lysine + 21 L-phenylalanine + 38 L-valine | cytoplasm | - | - | -
YPL069C_folding_c: YPL069C folding into c | YPL069C_peptide -> YPL069C_folding | cytoplasm | - | - | -
YPL069C_misfold_c: YPL069C Misfolding | YPL069C_folding -> YPL069C_misfolding | cytoplasm | - | - | -
YPL069C_degradation_misfolding_c: YPL069C Misfolding | YPL069C_misfolding -> YPL069C_subunit | cytoplasm | - | - | -
r_YPL069C_subunit_degradation | 435 H2O + 435 ATP + YPL069C_subunit -> 435 H+ + 435 phosphate + 20 L-glutamate + 11 L-methionine + 11 L-alanine + 15 L-glutamine + 435 ADP + 20 L-aspartate + 12 L-glycine + 12 L-arginine + 29 L-asparagine + 22 L-serine + 13 L-histidine + 33 L-isoleucine + 13 L-proline + 19 L-threonine + 2 L-tryptophan + 11 L-tyrosine + 51 L-leucine + 18 L-lysine + 13 L-phenylalanine + 11 L-valine | cytoplasm | - | - | -
YPL076W_co_translation_TC_sec_SRPC_complex: YPL076W signal peptide recognition | YPL076W_peptide -> YPL076W_translocate_1 | cytoplasm | - | - | -
YPL076W_co_translation_TC_sec_SRC_complex: YPL076W signal peptide recognition | YPL076W_translocate_1 -> YPL076W_translocate_2 | cytoplasm | - | - | -
YPL076W_co_translation_TC_sec_SEC61C_complex: Biding of YPL076W-SRPC-SRC to the translocator SEC61C SRCPC and SRC dissociation | 2 H2O + 2 GTP + YPL076W_translocate_2 -> H+ + 2 phosphate + 2 GDP + YPL076W_translocate_3 | cytoplasm | - | - | -
YPL076W_co_translation_TC_sec_SSH1C_complex: Biding of YPL076W-SRPC-SRC to the translocator SEC61C alternative SRCPC and SRC dissociation | 2 H2O + 2 GTP + YPL076W_translocate_2 -> H+ + 2 phosphate + 2 GDP + YPL076W_translocate_3 | cytoplasm | - | - | -
YPL087W_Post_translation_PSTA_sec_RAC_complex | YPL087W_peptide -> YPL087W_translocate_1 | cytoplasm | - | - | -
YPL087W_Post_translation_PSTA_sec_Ssa1_Ydj1_Snl1_complex | H2O + ATP + YPL087W_translocate_1 -> H+ + phosphate + ADP + YPL087W_translocate_2 | cytoplasm | - | - | -
YPL087W_Post_translation_PSTA_sec_SEC61SEC63C_complex | YPL087W_translocate_2 -> YPL087W_translocate_3 | cytoplasm | - | - | -
YPL088W_folding_c: YPL088W folding into c | YPL088W_peptide -> YPL088W_folding | cytoplasm | - | - | -
YPL088W_misfold_c: YPL088W Misfolding | YPL088W_folding -> YPL088W_misfolding | cytoplasm | - | - | -
YPL088W_degradation_misfolding_c: YPL088W Misfolding | YPL088W_misfolding -> YPL088W_subunit | cytoplasm | - | - | -
r_YPL088W_subunit_degradation | 444 H2O + 444 ATP + YPL088W_subunit -> 444 H+ + 444 phosphate + 29 L-glutamate + 11 L-methionine + 17 L-alanine + 12 L-glutamine + 444 ADP + 18 L-aspartate + 16 L-glycine + 19 L-arginine + 14 L-asparagine + 22 L-serine + 4 L-cysteine + 11 L-histidine + 27 L-isoleucine + 11 L-proline + 18 L-threonine + 5 L-tryptophan + 14 L-tyrosine + 35 L-leucine + 27 L-lysine + 13 L-phenylalanine + 20 L-valine | cytoplasm | - | - | -
YPL091W_Post_translation_PSTA_sec_RAC_complex | YPL091W_peptide -> YPL091W_translocate_1 | cytoplasm | - | - | -
YPL091W_Post_translation_PSTA_sec_Ssa1_Ydj1_Snl1_complex | H2O + ATP + YPL091W_translocate_1 -> H+ + phosphate + ADP + YPL091W_translocate_2 | cytoplasm | - | - | -
YPL091W_Post_translation_PSTA_sec_SEC61SEC63C_complex | YPL091W_translocate_2 -> YPL091W_translocate_3 | cytoplasm | - | - | -
YPL092W_co_translation_TC_sec_SRPC_complex: YPL092W signal peptide recognition | YPL092W_peptide -> YPL092W_translocate_1 | cytoplasm | - | - | -
YPL092W_co_translation_TC_sec_SRC_complex: YPL092W signal peptide recognition | YPL092W_translocate_1 -> YPL092W_translocate_2 | cytoplasm | - | - | -
YPL092W_co_translation_TC_sec_SEC61C_complex: Biding of YPL092W-SRPC-SRC to the translocator SEC61C SRCPC and SRC dissociation | 2 H2O + 2 GTP + YPL092W_translocate_2 -> H+ + 2 phosphate + 2 GDP + YPL092W_translocate_3 | cytoplasm | - | - | -
YPL092W_co_translation_TC_sec_SSH1C_complex: Biding of YPL092W-SRPC-SRC to the translocator SEC61C alternative SRCPC and SRC dissociation | 2 H2O + 2 GTP + YPL092W_translocate_2 -> H+ + 2 phosphate + 2 GDP + YPL092W_translocate_3 | cytoplasm | - | - | -
YPL096C_A_co_translation_TC_sec_SRPC_complex: YPL096C_A signal peptide recognition | YPL096C_A_peptide -> YPL096C_A_translocate_1 | cytoplasm | - | - | -
YPL096C_A_co_translation_TC_sec_SRC_complex: YPL096C_A signal peptide recognition | YPL096C_A_translocate_1 -> YPL096C_A_translocate_2 | cytoplasm | - | - | -
YPL096C_A_co_translation_TC_sec_SEC61C_complex: Biding of YPL096C_A-SRPC-SRC to the translocator SEC61C SRCPC and SRC dissociation | 2 H2O + 2 GTP + YPL096C_A_translocate_2 -> H+ + 2 phosphate + 2 GDP + YPL096C_A_translocate_3 | cytoplasm | - | - | -
YPL096C_A_co_translation_TC_sec_SSH1C_complex: Biding of YPL096C_A-SRPC-SRC to the translocator SEC61C alternative SRCPC and SRC dissociation | 2 H2O + 2 GTP + YPL096C_A_translocate_2 -> H+ + 2 phosphate + 2 GDP + YPL096C_A_translocate_3 | cytoplasm | - | - | -
YPL110C_folding_c: YPL110C folding into c | YPL110C_peptide -> YPL110C_folding | cytoplasm | - | - | -
YPL110C_misfold_c: YPL110C Misfolding | YPL110C_folding -> YPL110C_misfolding | cytoplasm | - | - | -
YPL110C_degradation_misfolding_c: YPL110C Misfolding | YPL110C_misfolding -> YPL110C_subunit | cytoplasm | - | - | -
r_YPL110C_subunit_degradation | 1589 H2O + 1589 ATP + YPL110C_subunit -> 1589 H+ + 1589 phosphate + 82 L-glutamate + 24 L-methionine + 74 L-alanine + 35 L-glutamine + 1589 ADP + 73 L-aspartate + 58 L-glycine + 55 L-arginine + 88 L-asparagine + 102 L-serine + 14 L-cysteine + 37 L-histidine + 88 L-isoleucine + 44 L-proline + 64 L-threonine + 13 L-tryptophan + 33 L-tyrosine + 136 L-leucine + 87 L-lysine + 47 L-phenylalanine + 70 L-valine | cytoplasm | - | - | -
YPL117C_folding_c: YPL117C folding into c | YPL117C_peptide -> YPL117C_folding | cytoplasm | - | - | -
YPL117C_misfold_c: YPL117C Misfolding | YPL117C_folding -> YPL117C_misfolding | cytoplasm | - | - | -
YPL117C_degradation_misfolding_c: YPL117C Misfolding | YPL117C_misfolding -> YPL117C_subunit | cytoplasm | - | - | -
r_YPL117C_subunit_degradation | 374 H2O + 374 ATP + YPL117C_subunit -> 374 H+ + 374 phosphate + 28 L-glutamate + 8 L-methionine + 13 L-alanine + 10 L-glutamine + 374 ADP + 21 L-aspartate + 13 L-glycine + 10 L-arginine + 22 L-asparagine + 14 L-serine + 7 L-cysteine + 10 L-histidine + 20 L-isoleucine + 14 L-proline + 16 L-threonine + 7 L-tryptophan + 6 L-tyrosine + 26 L-leucine + 19 L-lysine + 14 L-phenylalanine + 11 L-valine | cytoplasm | - | - | -
YPL147W_Post_translation_PSTA_sec_RAC_complex | YPL147W_peptide -> YPL147W_translocate_1 | cytoplasm | - | - | -
YPL147W_Post_translation_PSTA_sec_Ssa1_Ydj1_Snl1_complex | H2O + ATP + YPL147W_translocate_1 -> H+ + phosphate + ADP + YPL147W_translocate_2 | cytoplasm | - | - | -
YPL147W_Post_translation_PSTA_sec_SEC61SEC63C_complex | YPL147W_translocate_2 -> YPL147W_translocate_3 | cytoplasm | - | - | -
YPL147W_ERNG_NG_sec_OSTC_complex: YPL147W_ERNG_NG_OSTC_complex ER N-glycosylation | 3 Glucose(3)Mannose(9)GlucoseNAc(2)-PP-dolichol + YPL147W -> 3 dolichyl phosphate + YPL147W_G3M9 | endoplasmic reticulum | - | - | -
YPL147W_ERNG_FLI_NG_sec_Cwh41p_complex: YPL147W_ERNG_FLI_NG_Cwh41p_complex ER Glycan trimming I | 3 H2O + YPL147W_G3M9 -> 3 D-glucose + YPL147W_G2M9 | endoplasmic reticulum | - | - | -
YPL147W_ERNG_FLII_NG_sec_Rot2p_complex: YPL147W_ERNG_FLII_NG_Rot2p_complex ER Glycan trimming II | 3 H2O + YPL147W_G2M9 -> 3 D-glucose + YPL147W_G1M9 | endoplasmic reticulum | - | - | -
YPL147W_ERNG_FLIII_NG_sec_Rot2p_complex: YPL147W_ERNG_FLIII_NG_Rot2p_complex ER Glycan trimming III | 3 H2O + YPL147W_G1M9 -> 3 D-glucose + YPL147W_M9 | endoplasmic reticulum | - | - | -
YPL147W_ERNG_FLIV_NG_sec_Mns1p_complex: YPL147W_ERNG_FLIV_NG_Mns1p_complex ER demanosylation I | 3 H2O + YPL147W_M9 -> 3 D-mannose + YPL147W_M8 | endoplasmic reticulum | - | - | -
YPL147W_COPII_TransM_ERGL1B_sec_Sec12p_Sar1p_Sec23p_Sec24p_Bet1p_Bos1p_complex: YPL147W_M8_COPII_TransM_ERGL1B_sec_Sec12p_Sar1p_Sec23p_Sec24p_Bet1p_Bos1p_complex Pre budding complex forming for soluble proteins | H2O + GTP + YPL147W_M8 -> H+ + phosphate + GDP + YPL147W_M8_COP_coated | endoplasmic reticulum | - | - | -
YPL147W_misfold_ERAD_sec_Kar2p_complex: YPL147W M9 ERAD misfold sec Kar2p complex | 22 H2O + 22 ATP + YPL147W_M9 -> 22 H+ + 22 phosphate + 22 ADP + YPL147W_M9_misf | endoplasmic reticulum | - | - | -
YPL147W_ERAD2B: YPL147W M9 ERAD2B | YPL147W_M9_misf -> YPL147W_M9_misf_G1 | endoplasmic reticulum | - | - | -
YPL147W_ERAD3A_sec_Mns1p_complex: YPL147W_M9_ER demanosylation_s_ERAD3A_sec_Mns1p_complex | 3 H2O + YPL147W_M9_misf_G1 -> 3 D-mannose + YPL147W_M9_misf_G2 | endoplasmic reticulum | - | - | -
YPL147W_ERAD4A_sec_Mnl1p_Pdi1p_complex: YPL147W_M9_ERNG_FL_NG_Htm1p_Pdi1P complex ER demanosylation | 3 H2O + YPL147W_M9_misf_G2 -> 3 D-mannose + YPL147W_M9_misf_G3 | endoplasmic reticulum | - | - | -
YPL147W_ERAD5B: YPL147W M9 GPImisfoldII | YPL147W_M9_misf_G3 -> YPL147W_M9_misf_G4 | endoplasmic reticulum | - | - | -
YPL147W_ERADL_sec_Cue1p_Ubc6p_Ubc7p_Yos9p_Hrd1p_Hrd3p_Der1p_Usa1p_complex: YPL147W_M9_Survaliancecplx formation of misfoled protein_Yos9p_Hrd3p_Hrd1p_Usa1p_Der1p | YPL147W_M9_misf_G4 -> YPL147W_M9_misf_G5 | endoplasmic reticulum | - | - | -
YPL147W_cycle_accumulation: YPL147W M9 cycle accumulation | YPL147W_M9_misf -> YPL147W_M9_misf2 | endoplasmic reticulum | - | - | -
YPL147W_cycle_accumulation_sec_acc_Kar2p_complex: YPL147W M9 cycle accumulation sec acc kar2p complex | 220 H2O + 220 ATP + YPL147W_M9_misf2 -> 220 H+ + 220 phosphate + 220 ADP + YPL147W_M9_misfolding_acc | endoplasmic reticulum | - | - | -
YPL160W_folding_c: YPL160W folding into c | YPL160W_peptide -> YPL160W_folding | cytoplasm | - | - | -
YPL160W_misfold_c: YPL160W Misfolding | YPL160W_folding -> YPL160W_misfolding | cytoplasm | - | - | -
YPL160W_degradation_misfolding_c: YPL160W Misfolding | YPL160W_misfolding -> YPL160W_subunit | cytoplasm | - | - | -
r_YPL160W_subunit_degradation | 1417 H2O + 1417 ATP + YPL160W_subunit -> 1417 H+ + 1417 phosphate + 99 L-glutamate + 28 L-methionine + 97 L-alanine + 37 L-glutamine + 1417 ADP + 64 L-aspartate + 60 L-glycine + 41 L-arginine + 39 L-asparagine + 56 L-serine + 13 L-cysteine + 20 L-histidine + 74 L-isoleucine + 52 L-proline + 57 L-threonine + 13 L-tryptophan + 52 L-tyrosine + 77 L-leucine + 100 L-lysine + 59 L-phenylalanine + 53 L-valine | cytoplasm | - | - | -
YPL175W_Post_translation_PSTB_sec_Sgt2_Get4_Get5_complex | YPL175W_peptide -> YPL175W_translocate_1 | cytoplasm | - | - | -
YPL175W_Post_translation_PSTB_sec_Get3_complex | H2O + ATP + YPL175W_translocate_1 -> H+ + phosphate + ADP + YPL175W_translocate_2 | cytoplasm | - | - | -
YPL189W_co_translation_TC_sec_SRPC_complex: YPL189W signal peptide recognition | YPL189W_peptide -> YPL189W_translocate_1 | cytoplasm | - | - | -
YPL189W_co_translation_TC_sec_SRC_complex: YPL189W signal peptide recognition | YPL189W_translocate_1 -> YPL189W_translocate_2 | cytoplasm | - | - | -
YPL189W_co_translation_TC_sec_SEC61C_complex: Biding of YPL189W-SRPC-SRC to the translocator SEC61C SRCPC and SRC dissociation | 2 H2O + 2 GTP + YPL189W_translocate_2 -> H+ + 2 phosphate + 2 GDP + YPL189W_translocate_3 | cytoplasm | - | - | -
YPL189W_co_translation_TC_sec_SSH1C_complex: Biding of YPL189W-SRPC-SRC to the translocator SEC61C alternative SRCPC and SRC dissociation | 2 H2O + 2 GTP + YPL189W_translocate_2 -> H+ + 2 phosphate + 2 GDP + YPL189W_translocate_3 | cytoplasm | - | - | -
YPL214C_folding_c: YPL214C folding into c | YPL214C_peptide -> YPL214C_folding | cytoplasm | - | - | -
YPL214C_misfold_c: YPL214C Misfolding | YPL214C_folding -> YPL214C_misfolding | cytoplasm | - | - | -
YPL214C_degradation_misfolding_c: YPL214C Misfolding | YPL214C_misfolding -> YPL214C_subunit | cytoplasm | - | - | -
r_YPL214C_subunit_degradation | 702 H2O + 702 ATP + YPL214C_subunit -> 702 H+ + 702 phosphate + 29 L-glutamate + 13 L-methionine + 42 L-alanine + 17 L-glutamine + 702 ADP + 28 L-aspartate + 44 L-glycine + 16 L-arginine + 27 L-asparagine + 41 L-serine + 15 L-cysteine + 7 L-histidine + 38 L-isoleucine + 25 L-proline + 39 L-threonine + 4 L-tryptophan + 12 L-tyrosine + 51 L-leucine + 34 L-lysine + 17 L-phenylalanine + 42 L-valine | cytoplasm | - | - | -
YPL221W_co_translation_TC_sec_SRPC_complex: YPL221W signal peptide recognition | YPL221W_peptide -> YPL221W_translocate_1 | cytoplasm | - | - | -
YPL221W_co_translation_TC_sec_SRC_complex: YPL221W signal peptide recognition | YPL221W_translocate_1 -> YPL221W_translocate_2 | cytoplasm | - | - | -
YPL221W_co_translation_TC_sec_SEC61C_complex: Biding of YPL221W-SRPC-SRC to the translocator SEC61C SRCPC and SRC dissociation | 2 H2O + 2 GTP + YPL221W_translocate_2 -> H+ + 2 phosphate + 2 GDP + YPL221W_translocate_3 | cytoplasm | - | - | -
YPL221W_co_translation_TC_sec_SSH1C_complex: Biding of YPL221W-SRPC-SRC to the translocator SEC61C alternative SRCPC and SRC dissociation | 2 H2O + 2 GTP + YPL221W_translocate_2 -> H+ + 2 phosphate + 2 GDP + YPL221W_translocate_3 | cytoplasm | - | - | -
YPL221W_ERNG_NG_sec_OSTC_complex: YPL221W_ERNG_NG_OSTC_complex ER N-glycosylation | 2 Glucose(3)Mannose(9)GlucoseNAc(2)-PP-dolichol + YPL221W -> 2 dolichyl phosphate + YPL221W_G3M9 | endoplasmic reticulum | - | - | -
YPL221W_ERNG_FLI_NG_sec_Cwh41p_complex: YPL221W_ERNG_FLI_NG_Cwh41p_complex ER Glycan trimming I | 2 H2O + YPL221W_G3M9 -> 2 D-glucose + YPL221W_G2M9 | endoplasmic reticulum | - | - | -
YPL221W_ERNG_FLII_NG_sec_Rot2p_complex: YPL221W_ERNG_FLII_NG_Rot2p_complex ER Glycan trimming II | 2 H2O + YPL221W_G2M9 -> 2 D-glucose + YPL221W_G1M9 | endoplasmic reticulum | - | - | -
YPL221W_ERNG_FLIII_NG_sec_Rot2p_complex: YPL221W_ERNG_FLIII_NG_Rot2p_complex ER Glycan trimming III | 2 H2O + YPL221W_G1M9 -> 2 D-glucose + YPL221W_M9 | endoplasmic reticulum | - | - | -
YPL221W_ERNG_FLIV_NG_sec_Mns1p_complex: YPL221W_ERNG_FLIV_NG_Mns1p_complex ER demanosylation I | 2 H2O + YPL221W_M9 -> 2 D-mannose + YPL221W_M8 | endoplasmic reticulum | - | - | -
YPL221W_COPII_TransM_ERGL1B_sec_Sec12p_Sar1p_Sec23p_Sec24p_Bet1p_Bos1p_complex: YPL221W_M8_COPII_TransM_ERGL1B_sec_Sec12p_Sar1p_Sec23p_Sec24p_Bet1p_Bos1p_complex Pre budding complex forming for soluble proteins | H2O + GTP + YPL221W_M8 -> H+ + phosphate + GDP + YPL221W_M8_COP_coated | endoplasmic reticulum | - | - | -
YPL221W_misfold_ERAD_sec_Kar2p_complex: YPL221W M9 ERAD misfold sec Kar2p complex | 20 H2O + 20 ATP + YPL221W_M9 -> 20 H+ + 20 phosphate + 20 ADP + YPL221W_M9_misf | endoplasmic reticulum | - | - | -
YPL221W_ERAD2B: YPL221W M9 ERAD2B | YPL221W_M9_misf -> YPL221W_M9_misf_G1 | endoplasmic reticulum | - | - | -
YPL221W_ERAD3A_sec_Mns1p_complex: YPL221W_M9_ER demanosylation_s_ERAD3A_sec_Mns1p_complex | 2 H2O + YPL221W_M9_misf_G1 -> 2 D-mannose + YPL221W_M9_misf_G2 | endoplasmic reticulum | - | - | -
YPL221W_ERAD4A_sec_Mnl1p_Pdi1p_complex: YPL221W_M9_ERNG_FL_NG_Htm1p_Pdi1P complex ER demanosylation | 2 H2O + YPL221W_M9_misf_G2 -> 2 D-mannose + YPL221W_M9_misf_G3 | endoplasmic reticulum | - | - | -
YPL221W_ERAD5B: YPL221W M9 GPImisfoldII | YPL221W_M9_misf_G3 -> YPL221W_M9_misf_G4 | endoplasmic reticulum | - | - | -
YPL221W_ERADM_sec_Cue1p_Ubc6p_Ubc7p_Hrd1p_Hrd3p_Der1p_complex: YPL221W M9 sec Cue1p Ubc6p Ubc7p Hrd1p Hrd3p Der1p complex | YPL221W_M9_misf_G4 -> YPL221W_M9_misf_G5 | endoplasmic reticulum | - | - | -
YPL221W_ERADM2_sec_Cue1p_Ubc6p_Ubc7p_Doa10p_complex: YPL221W M9 ERADM2 sec Cue1p Ubc6p Ubc7p Doa10p complex | YPL221W_M9_misf_G4 -> YPL221W_M9_misf_G5 | endoplasmic reticulum | - | - | -
YPL221W_cycle_accumulation: YPL221W M9 cycle accumulation | YPL221W_M9_misf -> YPL221W_M9_misf2 | endoplasmic reticulum | - | - | -
YPL221W_cycle_accumulation_sec_acc_Kar2p_complex: YPL221W M9 cycle accumulation sec acc kar2p complex | 200 H2O + 200 ATP + YPL221W_M9_misf2 -> 200 H+ + 200 phosphate + 200 ADP + YPL221W_M9_misfolding_acc | endoplasmic reticulum | - | - | -
YPL227C_co_translation_TC_sec_SRPC_complex: YPL227C signal peptide recognition | YPL227C_peptide -> YPL227C_translocate_1 | cytoplasm | - | - | -
YPL227C_co_translation_TC_sec_SRC_complex: YPL227C signal peptide recognition | YPL227C_translocate_1 -> YPL227C_translocate_2 | cytoplasm | - | - | -
YPL227C_co_translation_TC_sec_SEC61C_complex: Biding of YPL227C-SRPC-SRC to the translocator SEC61C SRCPC and SRC dissociation | 2 H2O + 2 GTP + YPL227C_translocate_2 -> H+ + 2 phosphate + 2 GDP + YPL227C_translocate_3 | cytoplasm | - | - | -
YPL227C_co_translation_TC_sec_SSH1C_complex: Biding of YPL227C-SRPC-SRC to the translocator SEC61C alternative SRCPC and SRC dissociation | 2 H2O + 2 GTP + YPL227C_translocate_2 -> H+ + 2 phosphate + 2 GDP + YPL227C_translocate_3 | cytoplasm | - | - | -
YPL227C_ERNG_NG_sec_OSTC_complex: YPL227C_ERNG_NG_OSTC_complex ER N-glycosylation | 2 Glucose(3)Mannose(9)GlucoseNAc(2)-PP-dolichol + YPL227C -> 2 dolichyl phosphate + YPL227C_G3M9 | endoplasmic reticulum | - | - | -
YPL227C_ERNG_FLI_NG_sec_Cwh41p_complex: YPL227C_ERNG_FLI_NG_Cwh41p_complex ER Glycan trimming I | 2 H2O + YPL227C_G3M9 -> 2 D-glucose + YPL227C_G2M9 | endoplasmic reticulum | - | - | -
YPL227C_ERNG_FLII_NG_sec_Rot2p_complex: YPL227C_ERNG_FLII_NG_Rot2p_complex ER Glycan trimming II | 2 H2O + YPL227C_G2M9 -> 2 D-glucose + YPL227C_G1M9 | endoplasmic reticulum | - | - | -
YPL227C_ERNG_FLIII_NG_sec_Rot2p_complex: YPL227C_ERNG_FLIII_NG_Rot2p_complex ER Glycan trimming III | 2 H2O + YPL227C_G1M9 -> 2 D-glucose + YPL227C_M9 | endoplasmic reticulum | - | - | -
YPL227C_ERNG_FLIV_NG_sec_Mns1p_complex: YPL227C_ERNG_FLIV_NG_Mns1p_complex ER demanosylation I | 2 H2O + YPL227C_M9 -> 2 D-mannose + YPL227C_M8 | endoplasmic reticulum | - | - | -
YPL227C_COPII_TransM_ERGL1B_sec_Sec12p_Sar1p_Sec23p_Sec24p_Bet1p_Bos1p_complex: YPL227C_M8_COPII_TransM_ERGL1B_sec_Sec12p_Sar1p_Sec23p_Sec24p_Bet1p_Bos1p_complex Pre budding complex forming for soluble proteins | H2O + GTP + YPL227C_M8 -> H+ + phosphate + GDP + YPL227C_M8_COP_coated | endoplasmic reticulum | - | - | -
YPL227C_misfold_ERAD_sec_Kar2p_complex: YPL227C M9 ERAD misfold sec Kar2p complex | 8 H2O + 8 ATP + YPL227C_M9 -> 8 H+ + 8 phosphate + 8 ADP + YPL227C_M9_misf | endoplasmic reticulum | - | - | -
YPL227C_ERAD2B: YPL227C M9 ERAD2B | YPL227C_M9_misf -> YPL227C_M9_misf_G1 | endoplasmic reticulum | - | - | -
YPL227C_ERAD3A_sec_Mns1p_complex: YPL227C_M9_ER demanosylation_s_ERAD3A_sec_Mns1p_complex | 2 H2O + YPL227C_M9_misf_G1 -> 2 D-mannose + YPL227C_M9_misf_G2 | endoplasmic reticulum | - | - | -
YPL227C_ERAD4A_sec_Mnl1p_Pdi1p_complex: YPL227C_M9_ERNG_FL_NG_Htm1p_Pdi1P complex ER demanosylation | 2 H2O + YPL227C_M9_misf_G2 -> 2 D-mannose + YPL227C_M9_misf_G3 | endoplasmic reticulum | - | - | -
YPL227C_ERAD5B: YPL227C M9 GPImisfoldII | YPL227C_M9_misf_G3 -> YPL227C_M9_misf_G4 | endoplasmic reticulum | - | - | -
YPL227C_ERADM_sec_Cue1p_Ubc6p_Ubc7p_Hrd1p_Hrd3p_Der1p_complex: YPL227C M9 sec Cue1p Ubc6p Ubc7p Hrd1p Hrd3p Der1p complex | YPL227C_M9_misf_G4 -> YPL227C_M9_misf_G5 | endoplasmic reticulum | - | - | -
YPL227C_ERADM2_sec_Cue1p_Ubc6p_Ubc7p_Doa10p_complex: YPL227C M9 ERADM2 sec Cue1p Ubc6p Ubc7p Doa10p complex | YPL227C_M9_misf_G4 -> YPL227C_M9_misf_G5 | endoplasmic reticulum | - | - | -
YPL227C_cycle_accumulation: YPL227C M9 cycle accumulation | YPL227C_M9_misf -> YPL227C_M9_misf2 | endoplasmic reticulum | - | - | -
YPL227C_cycle_accumulation_sec_acc_Kar2p_complex: YPL227C M9 cycle accumulation sec acc kar2p complex | 80 H2O + 80 ATP + YPL227C_M9_misf2 -> 80 H+ + 80 phosphate + 80 ADP + YPL227C_M9_misfolding_acc | endoplasmic reticulum | - | - | -
YPL231W_folding_c: YPL231W folding into c | YPL231W_peptide -> YPL231W_folding | cytoplasm | - | - | -
YPL231W_misfold_c: YPL231W Misfolding | YPL231W_folding -> YPL231W_misfolding | cytoplasm | - | - | -
YPL231W_degradation_misfolding_c: YPL231W Misfolding | YPL231W_misfolding -> YPL231W_subunit | cytoplasm | - | - | -
r_YPL231W_subunit_degradation | 2453 H2O + 2453 ATP + YPL231W_subunit -> 2453 H+ + 2453 phosphate + 163 L-glutamate + 45 L-methionine + 182 L-alanine + 73 L-glutamine + 2453 ADP + 95 L-aspartate + 139 L-glycine + 66 L-arginine + 74 L-asparagine + 139 L-serine + 10 L-cysteine + 30 L-histidine + 114 L-isoleucine + 80 L-proline + 107 L-threonine + 19 L-tryptophan + 56 L-tyrosine + 157 L-leucine + 143 L-lysine + 68 L-phenylalanine + 128 L-valine | cytoplasm | - | - | -
YPL234C_co_translation_TC_sec_SRPC_complex: YPL234C signal peptide recognition | YPL234C_peptide -> YPL234C_translocate_1 | cytoplasm | - | - | -
YPL234C_co_translation_TC_sec_SRC_complex: YPL234C signal peptide recognition | YPL234C_translocate_1 -> YPL234C_translocate_2 | cytoplasm | - | - | -
YPL234C_co_translation_TC_sec_SEC61C_complex: Biding of YPL234C-SRPC-SRC to the translocator SEC61C SRCPC and SRC dissociation | 2 H2O + 2 GTP + YPL234C_translocate_2 -> H+ + 2 phosphate + 2 GDP + YPL234C_translocate_3 | cytoplasm | - | - | -
YPL234C_co_translation_TC_sec_SSH1C_complex: Biding of YPL234C-SRPC-SRC to the translocator SEC61C alternative SRCPC and SRC dissociation | 2 H2O + 2 GTP + YPL234C_translocate_2 -> H+ + 2 phosphate + 2 GDP + YPL234C_translocate_3 | cytoplasm | - | - | -
YPL244C_co_translation_TC_sec_SRPC_complex: YPL244C signal peptide recognition | YPL244C_peptide -> YPL244C_translocate_1 | cytoplasm | - | - | -
YPL244C_co_translation_TC_sec_SRC_complex: YPL244C signal peptide recognition | YPL244C_translocate_1 -> YPL244C_translocate_2 | cytoplasm | - | - | -
YPL244C_co_translation_TC_sec_SEC61C_complex: Biding of YPL244C-SRPC-SRC to the translocator SEC61C SRCPC and SRC dissociation | 2 H2O + 2 GTP + YPL244C_translocate_2 -> H+ + 2 phosphate + 2 GDP + YPL244C_translocate_3 | cytoplasm | - | - | -
YPL244C_co_translation_TC_sec_SSH1C_complex: Biding of YPL244C-SRPC-SRC to the translocator SEC61C alternative SRCPC and SRC dissociation | 2 H2O + 2 GTP + YPL244C_translocate_2 -> H+ + 2 phosphate + 2 GDP + YPL244C_translocate_3 | cytoplasm | - | - | -
YPL244C_ERNG_NG_sec_OSTC_complex: YPL244C_ERNG_NG_OSTC_complex ER N-glycosylation | Glucose(3)Mannose(9)GlucoseNAc(2)-PP-dolichol + YPL244C -> dolichyl phosphate + YPL244C_G3M9 | endoplasmic reticulum | - | - | -
YPL244C_ERNG_FLI_NG_sec_Cwh41p_complex: YPL244C_ERNG_FLI_NG_Cwh41p_complex ER Glycan trimming I | H2O + YPL244C_G3M9 -> D-glucose + YPL244C_G2M9 | endoplasmic reticulum | - | - | -
YPL244C_ERNG_FLII_NG_sec_Rot2p_complex: YPL244C_ERNG_FLII_NG_Rot2p_complex ER Glycan trimming II | H2O + YPL244C_G2M9 -> D-glucose + YPL244C_G1M9 | endoplasmic reticulum | - | - | -
YPL244C_ERNG_FLIII_NG_sec_Rot2p_complex: YPL244C_ERNG_FLIII_NG_Rot2p_complex ER Glycan trimming III | H2O + YPL244C_G1M9 -> D-glucose + YPL244C_M9 | endoplasmic reticulum | - | - | -
YPL244C_ERNG_FLIV_NG_sec_Mns1p_complex: YPL244C_ERNG_FLIV_NG_Mns1p_complex ER demanosylation I | H2O + YPL244C_M9 -> D-mannose + YPL244C_M8 | endoplasmic reticulum | - | - | -
YPL244C_COPII_TransM_ERGL1B_sec_Sec12p_Sar1p_Sec23p_Sec24p_Bet1p_Bos1p_complex: YPL244C_M8_COPII_TransM_ERGL1B_sec_Sec12p_Sar1p_Sec23p_Sec24p_Bet1p_Bos1p_complex Pre budding complex forming for soluble proteins | H2O + GTP + YPL244C_M8 -> H+ + phosphate + GDP + YPL244C_M8_COP_coated | endoplasmic reticulum | - | - | -
YPL244C_misfold_ERAD_sec_Kar2p_complex: YPL244C M9 ERAD misfold sec Kar2p complex | 9 H2O + 9 ATP + YPL244C_M9 -> 9 H+ + 9 phosphate + 9 ADP + YPL244C_M9_misf | endoplasmic reticulum | - | - | -
YPL244C_ERAD2B: YPL244C M9 ERAD2B | YPL244C_M9_misf -> YPL244C_M9_misf_G1 | endoplasmic reticulum | - | - | -
YPL244C_ERAD3A_sec_Mns1p_complex: YPL244C_M9_ER demanosylation_s_ERAD3A_sec_Mns1p_complex | H2O + YPL244C_M9_misf_G1 -> D-mannose + YPL244C_M9_misf_G2 | endoplasmic reticulum | - | - | -
YPL244C_ERAD4A_sec_Mnl1p_Pdi1p_complex: YPL244C_M9_ERNG_FL_NG_Htm1p_Pdi1P complex ER demanosylation | H2O + YPL244C_M9_misf_G2 -> D-mannose + YPL244C_M9_misf_G3 | endoplasmic reticulum | - | - | -
YPL244C_ERAD5B: YPL244C M9 GPImisfoldII | YPL244C_M9_misf_G3 -> YPL244C_M9_misf_G4 | endoplasmic reticulum | - | - | -
YPL244C_ERADM_sec_Cue1p_Ubc6p_Ubc7p_Hrd1p_Hrd3p_Der1p_complex: YPL244C M9 sec Cue1p Ubc6p Ubc7p Hrd1p Hrd3p Der1p complex | YPL244C_M9_misf_G4 -> YPL244C_M9_misf_G5 | endoplasmic reticulum | - | - | -
YPL244C_ERADM2_sec_Cue1p_Ubc6p_Ubc7p_Doa10p_complex: YPL244C M9 ERADM2 sec Cue1p Ubc6p Ubc7p Doa10p complex | YPL244C_M9_misf_G4 -> YPL244C_M9_misf_G5 | endoplasmic reticulum | - | - | -
YPL244C_cycle_accumulation: YPL244C M9 cycle accumulation | YPL244C_M9_misf -> YPL244C_M9_misf2 | endoplasmic reticulum | - | - | -
YPL244C_cycle_accumulation_sec_acc_Kar2p_complex: YPL244C M9 cycle accumulation sec acc kar2p complex | 90 H2O + 90 ATP + YPL244C_M9_misf2 -> 90 H+ + 90 phosphate + 90 ADP + YPL244C_M9_misfolding_acc | endoplasmic reticulum | - | - | -
YPL258C_folding_c: YPL258C folding into c | YPL258C_peptide -> YPL258C_folding | cytoplasm | - | - | -
YPL258C_misfold_c: YPL258C Misfolding | YPL258C_folding -> YPL258C_misfolding | cytoplasm | - | - | -
YPL258C_degradation_misfolding_c: YPL258C Misfolding | YPL258C_misfolding -> YPL258C_subunit | cytoplasm | - | - | -
r_YPL258C_subunit_degradation | 716 H2O + 716 ATP + YPL258C_subunit -> 716 H+ + 716 phosphate + 43 L-glutamate + 8 L-methionine + 43 L-alanine + 13 L-glutamine + 716 ADP + 27 L-aspartate + 32 L-glycine + 18 L-arginine + 27 L-asparagine + 31 L-serine + 17 L-cysteine + 14 L-histidine + 38 L-isoleucine + 27 L-proline + 35 L-threonine + 6 L-tryptophan + 25 L-tyrosine + 53 L-leucine + 39 L-lysine + 15 L-phenylalanine + 41 L-valine | cytoplasm | - | - | -
YPL262W_folding_c: YPL262W folding into c | YPL262W_peptide -> YPL262W_folding | cytoplasm | - | - | -
YPL262W_misfold_c: YPL262W Misfolding | YPL262W_folding -> YPL262W_misfolding | cytoplasm | - | - | -
YPL262W_degradation_misfolding_c: YPL262W Misfolding | YPL262W_misfolding -> YPL262W_subunit | cytoplasm | - | - | -
r_YPL262W_subunit_degradation | 634 H2O + 634 ATP + YPL262W_subunit -> 634 H+ + 634 phosphate + 31 L-glutamate + 12 L-methionine + 44 L-alanine + 26 L-glutamine + 634 ADP + 15 L-aspartate + 37 L-glycine + 15 L-arginine + 31 L-asparagine + 34 L-serine + 8 L-cysteine + 15 L-histidine + 30 L-isoleucine + 21 L-proline + 28 L-threonine + 2 L-tryptophan + 7 L-tyrosine + 45 L-leucine + 35 L-lysine + 22 L-phenylalanine + 31 L-valine | cytoplasm | - | - | -
YPL265W_Post_translation_PSTA_sec_RAC_complex | YPL265W_peptide -> YPL265W_translocate_1 | cytoplasm | - | - | -
YPL265W_Post_translation_PSTA_sec_Ssa1_Ydj1_Snl1_complex | H2O + ATP + YPL265W_translocate_1 -> H+ + phosphate + ADP + YPL265W_translocate_2 | cytoplasm | - | - | -
YPL265W_Post_translation_PSTA_sec_SEC61SEC63C_complex | YPL265W_translocate_2 -> YPL265W_translocate_3 | cytoplasm | - | - | -
YPL273W_folding_c: YPL273W folding into c | YPL273W_peptide -> YPL273W_folding | cytoplasm | - | - | -
YPL273W_misfold_c: YPL273W Misfolding | YPL273W_folding -> YPL273W_misfolding | cytoplasm | - | - | -
YPL273W_degradation_misfolding_c: YPL273W Misfolding | YPL273W_misfolding -> YPL273W_subunit | cytoplasm | - | - | -
r_YPL273W_subunit_degradation | 422 H2O + 422 ATP + YPL273W_subunit -> 422 H+ + 422 phosphate + 23 L-glutamate + 6 L-methionine + 16 L-alanine + 10 L-glutamine + 422 ADP + 19 L-aspartate + 21 L-glycine + 11 L-arginine + 24 L-asparagine + 26 L-serine + 6 L-cysteine + 5 L-histidine + 29 L-isoleucine + 16 L-proline + 16 L-threonine + 6 L-tryptophan + 12 L-tyrosine + 29 L-leucine + 21 L-lysine + 15 L-phenylalanine + 15 L-valine | cytoplasm | - | - | -
YPL274W_Post_translation_PSTA_sec_RAC_complex | YPL274W_peptide -> YPL274W_translocate_1 | cytoplasm | - | - | -
YPL274W_Post_translation_PSTA_sec_Ssa1_Ydj1_Snl1_complex | H2O + ATP + YPL274W_translocate_1 -> H+ + phosphate + ADP + YPL274W_translocate_2 | cytoplasm | - | - | -
YPL274W_Post_translation_PSTA_sec_SEC61SEC63C_complex | YPL274W_translocate_2 -> YPL274W_translocate_3 | cytoplasm | - | - | -
YPL274W_ERNG_NG_sec_OSTC_complex: YPL274W_ERNG_NG_OSTC_complex ER N-glycosylation | 2 Glucose(3)Mannose(9)GlucoseNAc(2)-PP-dolichol + YPL274W -> 2 dolichyl phosphate + YPL274W_G3M9 | endoplasmic reticulum | - | - | -
YPL274W_ERNG_FLI_NG_sec_Cwh41p_complex: YPL274W_ERNG_FLI_NG_Cwh41p_complex ER Glycan trimming I | 2 H2O + YPL274W_G3M9 -> 2 D-glucose + YPL274W_G2M9 | endoplasmic reticulum | - | - | -
YPL274W_ERNG_FLII_NG_sec_Rot2p_complex: YPL274W_ERNG_FLII_NG_Rot2p_complex ER Glycan trimming II | 2 H2O + YPL274W_G2M9 -> 2 D-glucose + YPL274W_G1M9 | endoplasmic reticulum | - | - | -
YPL274W_ERNG_FLIII_NG_sec_Rot2p_complex: YPL274W_ERNG_FLIII_NG_Rot2p_complex ER Glycan trimming III | 2 H2O + YPL274W_G1M9 -> 2 D-glucose + YPL274W_M9 | endoplasmic reticulum | - | - | -
YPL274W_ERNG_FLIV_NG_sec_Mns1p_complex: YPL274W_ERNG_FLIV_NG_Mns1p_complex ER demanosylation I | 2 H2O + YPL274W_M9 -> 2 D-mannose + YPL274W_M8 | endoplasmic reticulum | - | - | -
YPL274W_COPII_TransM_ERGL1B_sec_Sec12p_Sar1p_Sec23p_Sec24p_Bet1p_Bos1p_complex: YPL274W_M8_COPII_TransM_ERGL1B_sec_Sec12p_Sar1p_Sec23p_Sec24p_Bet1p_Bos1p_complex Pre budding complex forming for soluble proteins | H2O + GTP + YPL274W_M8 -> H+ + phosphate + GDP + YPL274W_M8_COP_coated | endoplasmic reticulum | - | - | -
YPL274W_misfold_ERAD_sec_Kar2p_complex: YPL274W M9 ERAD misfold sec Kar2p complex | 15 H2O + 15 ATP + YPL274W_M9 -> 15 H+ + 15 phosphate + 15 ADP + YPL274W_M9_misf | endoplasmic reticulum | - | - | -
YPL274W_ERAD2B: YPL274W M9 ERAD2B | YPL274W_M9_misf -> YPL274W_M9_misf_G1 | endoplasmic reticulum | - | - | -
YPL274W_ERAD3A_sec_Mns1p_complex: YPL274W_M9_ER demanosylation_s_ERAD3A_sec_Mns1p_complex | 2 H2O + YPL274W_M9_misf_G1 -> 2 D-mannose + YPL274W_M9_misf_G2 | endoplasmic reticulum | - | - | -
YPL274W_ERAD4A_sec_Mnl1p_Pdi1p_complex: YPL274W_M9_ERNG_FL_NG_Htm1p_Pdi1P complex ER demanosylation | 2 H2O + YPL274W_M9_misf_G2 -> 2 D-mannose + YPL274W_M9_misf_G3 | endoplasmic reticulum | - | - | -
YPL274W_ERAD5B: YPL274W M9 GPImisfoldII | YPL274W_M9_misf_G3 -> YPL274W_M9_misf_G4 | endoplasmic reticulum | - | - | -
YPL274W_ERADL_sec_Cue1p_Ubc6p_Ubc7p_Yos9p_Hrd1p_Hrd3p_Der1p_Usa1p_complex: YPL274W_M9_Survaliancecplx formation of misfoled protein_Yos9p_Hrd3p_Hrd1p_Usa1p_Der1p | YPL274W_M9_misf_G4 -> YPL274W_M9_misf_G5 | endoplasmic reticulum | - | - | -
YPL274W_cycle_accumulation: YPL274W M9 cycle accumulation | YPL274W_M9_misf -> YPL274W_M9_misf2 | endoplasmic reticulum | - | - | -
YPL274W_cycle_accumulation_sec_acc_Kar2p_complex: YPL274W M9 cycle accumulation sec acc kar2p complex | 150 H2O + 150 ATP + YPL274W_M9_misf2 -> 150 H+ + 150 phosphate + 150 ADP + YPL274W_M9_misfolding_acc | endoplasmic reticulum | - | - | -
YPL280W_folding_c: YPL280W folding into c | YPL280W_peptide -> YPL280W_folding | cytoplasm | - | - | -
YPL280W_misfold_c: YPL280W Misfolding | YPL280W_folding -> YPL280W_misfolding | cytoplasm | - | - | -
YPL280W_degradation_misfolding_c: YPL280W Misfolding | YPL280W_misfolding -> YPL280W_subunit | cytoplasm | - | - | -
r_YPL280W_subunit_degradation | 308 H2O + 308 ATP + YPL280W_subunit -> 308 H+ + 308 phosphate + 12 L-glutamate + 3 L-methionine + 23 L-alanine + L-glutamine + 308 ADP + 15 L-aspartate + 22 L-glycine + 8 L-arginine + 12 L-asparagine + 15 L-serine + L-cysteine + 6 L-histidine + 19 L-isoleucine + 9 L-proline + 16 L-threonine + 2 L-tryptophan + 10 L-tyrosine + 18 L-leucine + 19 L-lysine + 15 L-phenylalanine + 12 L-valine | cytoplasm | - | - | -
YPL281C_folding_c: YPL281C folding into c | YPL281C_peptide -> YPL281C_folding | cytoplasm | - | - | -
YPL281C_misfold_c: YPL281C Misfolding | YPL281C_folding -> YPL281C_misfolding | cytoplasm | - | - | -
YPL281C_degradation_misfolding_c: YPL281C Misfolding | YPL281C_misfolding -> YPL281C_subunit | cytoplasm | - | - | -
r_YPL281C_subunit_degradation | 568 H2O + 568 ATP + YPL281C_subunit -> 568 H+ + 568 phosphate + 32 L-glutamate + 9 L-methionine + 46 L-alanine + 11 L-glutamine + 568 ADP + 26 L-aspartate + 38 L-glycine + 17 L-arginine + 21 L-asparagine + 32 L-serine + 7 L-cysteine + 10 L-histidine + 33 L-isoleucine + 16 L-proline + 19 L-threonine + 5 L-tryptophan + 14 L-tyrosine + 37 L-leucine + 25 L-lysine + 12 L-phenylalanine + 28 L-valine | cytoplasm | - | - | -
YPR002W_folding_c: YPR002W folding into c | YPR002W_peptide -> YPR002W_folding | cytoplasm | - | - | -
YPR002W_misfold_c: YPR002W Misfolding | YPR002W_folding -> YPR002W_misfolding | cytoplasm | - | - | -
YPR002W_degradation_misfolding_c: YPR002W Misfolding | YPR002W_misfolding -> YPR002W_subunit | cytoplasm | - | - | -
r_YPR002W_subunit_degradation | 670 H2O + 670 ATP + YPR002W_subunit -> 670 H+ + 670 phosphate + 23 L-glutamate + 13 L-methionine + 46 L-alanine + 19 L-glutamine + 670 ADP + 31 L-aspartate + 30 L-glycine + 22 L-arginine + 27 L-asparagine + 29 L-serine + 6 L-cysteine + 14 L-histidine + 35 L-isoleucine + 20 L-proline + 28 L-threonine + 5 L-tryptophan + 17 L-tyrosine + 51 L-leucine + 44 L-lysine + 22 L-phenylalanine + 35 L-valine | cytoplasm | - | - | -
YPR003C_Post_translation_PSTA_sec_RAC_complex | YPR003C_peptide -> YPR003C_translocate_1 | cytoplasm | - | - | -
YPR003C_Post_translation_PSTA_sec_Ssa1_Ydj1_Snl1_complex | H2O + ATP + YPR003C_translocate_1 -> H+ + phosphate + ADP + YPR003C_translocate_2 | cytoplasm | - | - | -
YPR003C_Post_translation_PSTA_sec_SEC61SEC63C_complex | YPR003C_translocate_2 -> YPR003C_translocate_3 | cytoplasm | - | - | -
YPR026W_co_translation_TC_sec_SRPC_complex: YPR026W signal peptide recognition | YPR026W_peptide -> YPR026W_translocate_1 | cytoplasm | - | - | -
YPR026W_co_translation_TC_sec_SRC_complex: YPR026W signal peptide recognition | YPR026W_translocate_1 -> YPR026W_translocate_2 | cytoplasm | - | - | -
YPR026W_co_translation_TC_sec_SEC61C_complex: Biding of YPR026W-SRPC-SRC to the translocator SEC61C SRCPC and SRC dissociation | 2 H2O + 2 GTP + YPR026W_translocate_2 -> H+ + 2 phosphate + 2 GDP + YPR026W_translocate_3 | cytoplasm | - | - | -
YPR026W_co_translation_TC_sec_SSH1C_complex: Biding of YPR026W-SRPC-SRC to the translocator SEC61C alternative SRCPC and SRC dissociation | 2 H2O + 2 GTP + YPR026W_translocate_2 -> H+ + 2 phosphate + 2 GDP + YPR026W_translocate_3 | cytoplasm | - | - | -
YPR026W_ERNG_NG_sec_OSTC_complex: YPR026W_ERNG_NG_OSTC_complex ER N-glycosylation | 28 Glucose(3)Mannose(9)GlucoseNAc(2)-PP-dolichol + YPR026W -> 28 dolichyl phosphate + YPR026W_G3M9 | endoplasmic reticulum | - | - | -
YPR026W_ERNG_FLI_NG_sec_Cwh41p_complex: YPR026W_ERNG_FLI_NG_Cwh41p_complex ER Glycan trimming I | 28 H2O + YPR026W_G3M9 -> 28 D-glucose + YPR026W_G2M9 | endoplasmic reticulum | - | - | -
YPR026W_ERNG_FLII_NG_sec_Rot2p_complex: YPR026W_ERNG_FLII_NG_Rot2p_complex ER Glycan trimming II | 28 H2O + YPR026W_G2M9 -> 28 D-glucose + YPR026W_G1M9 | endoplasmic reticulum | - | - | -
YPR026W_ERNG_FLIII_NG_sec_Rot2p_complex: YPR026W_ERNG_FLIII_NG_Rot2p_complex ER Glycan trimming III | 28 H2O + YPR026W_G1M9 -> 28 D-glucose + YPR026W_M9 | endoplasmic reticulum | - | - | -
YPR026W_ERNG_FLIV_NG_sec_Mns1p_complex: YPR026W_ERNG_FLIV_NG_Mns1p_complex ER demanosylation I | 28 H2O + YPR026W_M9 -> 28 D-mannose + YPR026W_M8 | endoplasmic reticulum | - | - | -
YPR026W_COPII_normal_ERGL1A_sec_Sec12p_Sar1p_Sec23p_Sec24p_Erv29p_Bet1p_Bos1p_complex: YPR026W_M8_s_COPII_normal_ERGL1A_sec_Sec12p_Sar1p_Sec23p_Sec24p_Erv29p_Bet1p_Bos1p_complex Pre budding complex forming for soluble proteins | H2O + GTP + YPR026W_M8 -> H+ + phosphate + GDP + YPR026W_M8_COP_coated | endoplasmic reticulum | - | - | -
YPR026W_misfold_ERAD_sec_Kar2p_complex: YPR026W M9 ERAD misfold sec Kar2p complex | 30 H2O + 30 ATP + YPR026W_M9 -> 30 H+ + 30 phosphate + 30 ADP + YPR026W_M9_misf | endoplasmic reticulum | - | - | -